# Cardiolipin Biosynthesis CL(15:0/i-15:0/i-15:0/i-22:0) (SMP0223032)

Organism: Homo sapiens
Category: Metabolite Pathway / Metabolic

## Summary
Cardiolipin (CL) is an important component of the inner mitochondrial membrane where it constitutes about 20% of the total lipid composition. It is essential for the optimal function of numerous enzymes that are involved in mitochondrial energy metabolism (Wikipedia). Cardiolipin biosynthesis occurs mainly in the mitochondria, but there also exists an alternative synthesis route for CDP-diacylglycerol that takes place in the endoplasmic reticulum. This second route may supplement this pathway. All membrane-localized enzymes are coloured dark green in the image. First, dihydroxyacetone phosphate (or glycerone phosphate) from glycolysis is used by the cytosolic enzyme glycerol-3-phosphate dehydrogenase [NAD(+)] to synthesize sn-glycerol 3-phosphate. Second, the mitochondrial outer membrane enzyme glycerol-3-phosphate acyltransferase esterifies an acyl-group to the sn-1 position of sn-glycerol 3-phosphate to form 1-acyl-sn-glycerol 3-phosphate (lysophosphatidic acid or LPA). Third, the enzyme 1-acyl-sn-glycerol-3-phosphate acyltransferase converts LPA into phosphatidic acid (PA or 1,2-diacyl-sn-glycerol 3-phosphate) by esterifying an acyl-group to the sn-2 position of the glycerol backbone. PA is then transferred to the inner mitochondrial membrane to continue cardiolipin synthesis. Fourth, magnesium-dependent phosphatidate cytidylyltransferase catalyzes the conversion of PA into CDP-diacylglycerol. Fifth, CDP-diacylglycerol--glycerol-3-phosphate 3-phosphatidyltransferase synthesizes phosphatidylglycerophosphate (PGP). Sixth, phosphatidylglycerophosphatase and protein-tyrosine phosphatase dephosphorylates PGP to form phosphatidylglycerol (PG). Last, cardiolipin synthase catalyzes the synthesis of cardiolipin by transferring a phosphatidyl group from a second CDP-diacylglycerol to PG. It requires a divalent metal cation cofactor.

## Reactions among these elements
1. Dihydroxyacetone phosphate + NADH => Glycerol 3-phosphate + NAD; catalysed by Glycerol-3-phosphate dehydrogenase [NAD(+)], cytoplasmic (GPD1)
2. CDP-DG(15:0/15:0) + Glycerol 3-phosphate => PGP(15:0/15:0) + Cytidine monophosphate; catalysed by CDP-diacylglycerol--glycerol-3-phosphate 3-phosphatidyltransferase, mitochondrial

## Proteins
Glycerol-3-phosphate dehydrogenase [NAD(+)], cytoplasmic (GPD1, P21695); 1-Acyl-sn-glycerol-3-phosphate acyltransferase epsilon (AGPAT5, Q9NUQ2); Phosphatidate cytidylyltransferase 2 (CDS2, O95674); CDP-diacylglycerol--glycerol-3-phosphate 3-phosphatidyltransferase, mitochondrial (PGS1, Q32NB8); Phosphatidylglycerophosphatase and protein-tyrosine phosphatase 1 (PTPMT1, Q8WUK0); Cardiolipin synthase (CRLS1, Q9UJA2); Glycerol-3-phosphate acyltransferase

## Genes in the diagram
GPAM

## Metabolites
CDP-DG(15:0/15:0); Coenzyme A; Cytidine monophosphate; Cytidine triphosphate; Dihydroxyacetone phosphate; Glycerol 3-phosphate; Hydrogen Ion; LysoPA(15:0/0:0); NAD; NADH; Oleoyl-CoA; PA(15:0/15:0); PG(16:0/16:0); PGP(15:0/15:0); Phosphate; Pyrophosphate; Tetradecanoyl-CoA ; Water

## References
PMID 16678169, PMID 21173190, PMID 22409430, PMID 18238778, PMID 16460752, PMID 24549054, PMID 7772607, PMID 14702039, PMID 17974005